chlorophyll a biosynthesis I in Stanieria cyanosphaera
Subsystem of Stanieria-Cyanosphaera (paromita98/RECONSTRUCTION-OF-GENOME-SCALE-METABOLIC-MODEL), a genome-scale metabolic model of Stanieria cyanosphaera. It holds 4 reactions and 1 gene.

1. chlorophyllide-a:NADP+ oxidoreductase, EC 1.3.1.75
   H+ + NADPH + Divinyl chlorophyllide a => NADP + Chlorophyllide  (cytosol)
   KEGG R06272; MetaNetX MNXR110103

2. chlorophyllide-a:phytyl-diphosphate phytyltransferase, EC 2.5.1.62
   H+ + Phytyl diphosphate + Chlorophyllide <=> PPi + Chlorophyll a  (cytosol)
   Genes: NC_019748_1_2952340_2951402
   KEGG R06284; MetaNetX MNXR110108

3. chlorophyllide-a:NADP+ oxidoreductase, EC 1.3.1.75
   H+ + NADPH + Divinylprotochlorophyllide => NADP + Protochlorophyllide  (cytosol)
   MetaNetX MNXR97825

4. chlorophyllide-b:phytyl-diphosphate phytyltransferase, EC 2.5.1.62
   Phytyl diphosphate + Chlorophyllide b <=> PPi + H+ + Chlorophyll b  (cytosol)
   Genes: NC_019748_1_2952340_2951402